Organism: Bos taurus
Category: Metabolite Pathway / Metabolic
Propagated by homology from SMP0041922

Description:
A triglyceride (TG, triacylglycerol, TAG, or triacylglyceride) is an ester derived from glycerol and three fatty acids. Triglycerides are the main constituents of body fat in humans and other animals, as well as vegetable fat. They are also present in the blood to enable the bidirectional transference of adipose fat and blood glucose from the liver, and are a major component of human skin oils. (Wikipedia) De novo biosynthesis of triglycerides is also known as the phosphatidic acid pathway, and it is mainly associated with the liver and adipose tissue. All membrane-localized enzymes are coloured dark green in the image. First, dihydroxyacetone phosphate (or glycerone phosphate) from glycolysis is used by the cytosolic enzyme glycerol-3-phosphate dehydrogenase [NAD(+)] to synthesize sn-glycerol 3-phosphate. Second, the mitochondrial outer membrane enzyme glycerol-3-phosphate acyltransferase esterifies an acyl-group to the sn-1 position of sn-glycerol 3-phosphate to form 1-acyl-sn-glycerol 3-phosphate (lysophosphatidic acid or LPA). The next three steps are localized to the endoplasmic reticulum membrane. The enzyme 1-acyl-sn-glycerol-3-phosphate acyltransferase converts LPA into phosphatidic acid (1,2-diacyl-sn-glycerol 3-phosphate) by esterifying an acyl-group to the sn-2 position of the glycerol backbone. Next, magnesium-dependent phosphatidate phosphatase catalyzes the conversion of phosphatidic acid into diacylglycerol. Last, the enzyme diacylglycerol O-acyltransferase synthesizes triacylglycerol from diacylglycerol and a fatty acyl-CoA.

Reactions among these elements:
1. Dihydroxyacetone phosphate + NADH => Glycerol 3-phosphate + NAD; catalyst: Glycerol-3-phosphate dehydrogenase [NAD(+)], cytoplasmic (GPD1)
2. Isodocosanoyl-CoA + Glycerol 3-phosphate => Coenzyme A + LysoPA(i-22:0/0:0); catalyst: Glycerol-3-phosphate acyltransferase (GNPAT)
3. LysoPA(i-22:0/0:0) + Docosanoyl-CoA => Coenzyme A + PA(i-22:0/22:0); catalyst: 1-Acyl-sn-glycerol-3-phosphate acyltransferase
4. PA(i-22:0/22:0) + Water => DG(i-22:0/22:0/0:0) + Phosphate; catalyst: Phosphatidate phosphatase
5. DG(i-22:0/22:0/0:0) + Isooctadecanoyl-CoA => TG(i-22:0/22:0/i-18:0) + Coenzyme A; catalyst: Diacylglycerol O-acyltransferase

Proteins:
Glycerol-3-phosphate dehydrogenase [NAD(+)], cytoplasmic (GPD1, Q5EA88)

Metabolites:
Coenzyme A; DG(i-22:0/22:0/0:0); Dihydroxyacetone phosphate; Docosanoyl-CoA; Glycerol 3-phosphate; Hydrogen Ion; Isodocosanoyl-CoA; Isooctadecanoyl-CoA; LysoPA(i-22:0/0:0); NAD; NADH; PA(i-22:0/22:0); Phosphate; TG(i-22:0/22:0/i-18:0); Water

References:
PMID 16305752, PMID 16276094, PMID 11860120, PMID 19393038, PMID 11827942, PMID 12077321

Pathway: De Novo Triacylglycerol Biosynthesis TG(i-22:0/22:0/i-18:0) (SMP0165277)